One subsystem of EMBL GEMs Serratia fonticola DSM 4576, a genome-scale metabolic model of Serratia fonticola DSM 4576: 12 reactions and 10 genes.
The model file names no subsystems; reactions are grouped by the subsystem or pathway that their identifiers have in BiGG, VMH, KEGG or MetaCyc, so a group may be only a fragment of its pathway.

1. Murein D,D-carboxypeptidase (murein5p3p) (periplasm), EC 3.4.16.4
   H2O + Two linked disacharide pentapeptide and tripeptide murein units (uncrosslinked, middle of chain) -> D-Alanine + Two linked disacharide tetrapeptide and tripeptide murein units (uncrosslinked, middle of chain)  (periplasm)
   Genes: dacB [WP_021807522_1] or dacA [WP_024483205_1] or WP_099049925.1

2. Murein L,D-carboxypeptidase (murein4p3p) (periplasm), EC 3.4.17.13
   H2O + Two linked disacharide tetrapeptide and tripeptide murein units (uncrosslinked, middle of chain) -> D-Alanine + Two linked disacharide tripeptide murein units (uncrosslinked, middle of chain)  (periplasm)

3. Murein polymerizing transglycosylase
   2 Undecaprenyl-diphospho-N-acetylmuramoyl-(N-acetylglucosamine)-L-ala-D-glu-meso-2,6-diaminopimeloyl-D-ala-D-ala [cytosol] -> 2 H+ [cytosol] + 2 Undecaprenyl diphosphate [cytosol] + Two linked disacharide pentapeptide murein units (uncrosslinked, middle of chain) [periplasm]
   Genes: mrcA [WP_024482743_1] or pbpC [WP_024484309_1] or mrcB [WP_024484357_1] or mtgA [WP_037411553_1] or (mrcA [WP_024482743_1] and murJ [WP_024530484_1]) or (pbpC [WP_024484309_1] and murJ [WP_024530484_1])

4. Murein crosslinking transpeptidase 1A:(A2pm->D-ala) (periplasm)
   Two linked disacharide pentapeptide murein units (uncrosslinked, middle of chain) -> D-Alanine + Two disacharide linked murein units, pentapeptide crosslinked tetrapeptide (A2pm->D-ala) (middle of chain)  (periplasm)
   Genes: mrcA [WP_024482743_1] or WN53_RS12030 [WP_024483531_1] or mrcB [WP_024484357_1] or mrdA [WP_046808103_1]

5. Murein D,D-carboxypeptidase (murein5px4p) (periplasm), EC 3.4.16.4
   H2O + Two disacharide linked murein units, pentapeptide crosslinked tetrapeptide (A2pm->D-ala) (middle of chain) -> D-Alanine + Two disacharide linked murein units, tetrapeptide corsslinked tetrapeptide (A2pm->D-ala) (middle of chain)  (periplasm)
   Genes: dacB [WP_021807522_1] or dacA [WP_024483205_1] or WP_099049925.1

6. Murein L,D-carboxypeptidase (murein5px4p) (periplasm), EC 3.4.17.13
   H2O + Two disacharide linked murein units, pentapeptide crosslinked tetrapeptide (A2pm->D-ala) (middle of chain) -> D-Alanyl-D-alanine + Two disacharide linked murein units, tripeptide crosslinked tetrapeptide (A2pm->D-ala) (middle of chain)  (periplasm)

7. Murein crosslinking transpeptidase 1B:(A2pm->A2pm) (periplasm)
   Two linked disacharide pentapeptide murein units (uncrosslinked, middle of chain) -> D-Alanyl-D-alanine + Two disacharide linked murein units, pentapeptide corsslinked tripeptide (A2pm->A2pm) (middle of chain)  (periplasm)
   Genes: mrcA [WP_024482743_1] or mrcB [WP_024484357_1]

8. Murein D,D-carboxypeptidase (murein5p5p) (periplasm), EC 3.4.16.4
   H2O + Two linked disacharide pentapeptide murein units (uncrosslinked, middle of chain) -> D-Alanine + Two linked disacharide pentapeptide and tetrapeptide murein units (uncrosslinked, middle of chain)  (periplasm)
   Genes: dacB [WP_021807522_1] or dacA [WP_024483205_1] or WP_099049925.1

9. Murein D,D-carboxypeptidase (murein5p4p) (periplasm), EC 3.4.16.4
   H2O + Two linked disacharide pentapeptide and tetrapeptide murein units (uncrosslinked, middle of chain) -> D-Alanine + Two linked disacharide tetrapeptide murein units (uncrosslinked, middle of chain)  (periplasm)
   Genes: dacB [WP_021807522_1] or dacA [WP_024483205_1] or WP_099049925.1

10. Murein polymerizing transglycosylase 2 (three linked units)
   Undecaprenyl-diphospho-N-acetylmuramoyl-(N-acetylglucosamine)-L-ala-D-glu-meso-2,6-diaminopimeloyl-D-ala-D-ala [cytosol] + Two linked disacharide pentapeptide murein units (uncrosslinked, middle of chain) [periplasm] -> H+ [cytosol] + Undecaprenyl diphosphate [cytosol] + Three linked disacharide pentapeptide murein units (uncrosslinked, middle of chain) [periplasm]
   Genes: mrcA [WP_024482743_1] or pbpC [WP_024484309_1] or mrcB [WP_024484357_1] or mtgA [WP_037411553_1] or (mrcA [WP_024482743_1] and murJ [WP_024530484_1]) or (pbpC [WP_024484309_1] and murJ [WP_024530484_1])

11. Murein crosslinking transpeptidase 1A:(A2pm->D-ala) (periplasm)
   Three linked disacharide pentapeptide murein units (uncrosslinked, middle of chain) -> 2 D-Alanine + Three disacharide linked murein units (pentapeptide crosslinked tetrapeptide (A2pm->D-ala) tetrapeptide corsslinked tetrapeptide (A2pm->D-ala)) (middle of chain)  (periplasm)
   Genes: mrcA [WP_024482743_1] or WN53_RS12030 [WP_024483531_1] or mrcB [WP_024484357_1] or mrdA [WP_046808103_1]

12. Murein D,D-carboxypeptidase (murein5px4px4p) (periplasm), EC 3.4.16.4
   H2O + Three disacharide linked murein units (pentapeptide crosslinked tetrapeptide (A2pm->D-ala) tetrapeptide corsslinked tetrapeptide (A2pm->D-ala)) (middle of chain) -> D-Alanine + Three disacharide linked murein units (tetrapeptide crosslinked tetrapeptide (A2pm->D-ala) & tetrapeptide corsslinked tetrapeptide (A2pm->D-ala)) (middle of chain)  (periplasm)
   Genes: dacB [WP_021807522_1] or dacA [WP_024483205_1] or WP_099049925.1

Subsystem: Murein Biosynthesis